AGORA2 Enterococcus faecium Com12: Others
Organism: Enterococcus faecium Com12
4 reactions and 10 genes.

reaction | equation | compartment | EC | gene rule | PMID
MALDC: Malonate decarboxylase | Malonate + H+ → Acetate + CO2 | cytosol | 4.1.1.89 | unknown genes and EFVG_RS12430 and unknown gene and EFVG_RS12435 and EFVG_RS12440 and EFVG_RS12425 | -
TMPH: Trimetaphosphate hydrolase | H2O + Trimetaphosphate ⇌ H+ + triphosphate(5-) | cytosol | - | WP_002314319.1 | -
TPRDPCOAS: triphosphoribosyl-dephospho-CoA synthase | ATP + Dephospho-CoA + H+ ⇌ Adenine + 2-(5-triphosphoribosyl)-3-dephospho-CoA | cytosol | - | WP_002313549.1 or WP_002291540.1 or EFVG_RS13395 or EFVG_RS09260 | -
TRDOXOX: Peptide-methionine thioredoxin-disulfide S-oxidoreductase | H2O + Peptide-L-methionine + Oxidized thioredoxin ⇌ Peptide-L-methionine (R)-S-oxide + Reduced thioredoxin | cytosol | - | EFVG_RS11645 | -

Genes: EFVG_RS12430, EFVG_RS12435, EFVG_RS12440, EFVG_RS12425, WP_002314319.1, WP_002313549.1, WP_002291540.1, EFVG_RS13395, EFVG_RS09260, EFVG_RS11645